One subsystem of BiGGr 562_19823, a genome-scale metabolic model of Escherichia coli (genome 562.19823): 12 reactions and 20 genes.
The model file names no subsystems; reactions are grouped by the subsystem or pathway that their identifiers have in BiGG, VMH, KEGG or MetaCyc, so a group may be only a fragment of its pathway.

1. Sulfate adenyltransferase, EC 2.7.7.4
   ATP(4-) + GTP(4-) + H2O + sulfate → 5'-adenylyl sulfate(2-) + GDP(3-) + phosphate + diphosphate(3-)  (cytosol)
   Genes: NOBPDFOK_01693 and NOBPDFOK_01694

2. adenylyl-sulfate kinase, EC 2.7.1.25
   5'-adenylyl sulfate(2-) + ATP(4-) → ADP(3-) + hydron + 3'-phosphonato-5'-adenylyl sulfate(4-)  (cytosol)
   Genes: NOBPDFOK_01695

3. sulfite reductase (NADPH2), EC 1.8.1.2
   5 hydron + 3 NADPH(4-) + sulfite → 3 H2O + hydrogen sulfide + 3 NADP(3-)  (cytosol)
   Genes: NOBPDFOK_01680 and NOBPDFOK_01681

4. cysteine synthase, EC 2.5.1.47, 2.5.1.65
   O-acetyl-L-serine + hydrogen sulfide → acetate + L-cysteine zwitterion + hydron  (cytosol)
   Genes: NOBPDFOK_01998 or NOBPDFOK_02004

5. Cysteine Desulfhydrase, EC 4.4.1.1, 4.4.1.28, 4.4.1.8
   L-cysteine zwitterion + H2O → hydrogen sulfide + ammonium + pyruvate  (cytosol)
   Genes: NOBPDFOK_01389 or NOBPDFOK_00682

6. cysteine transaminase irreversible, EC 2.6.1.1, 2.6.1.3
   2-oxoglutarate(2-) + L-cysteine zwitterion → L-glutamate(1-) + 3-mercaptopyruvate  (cytosol)
   Genes: NOBPDFOK_03643

7. 3-mercaptopyruvate sulfurtransferase, EC 2.8.1.2
   hydrogen cyanide + 3-mercaptopyruvate → hydron + pyruvate + thiocyanate  (cytosol)
   Genes: NOBPDFOK_01898

8. L-cysteine sulfinic acid desulfurase, EC 4.1.1.12, 4.4.1.1
   3-sulfinato-L-alaninate(2-) + 2 hydron → L-alanine + sulfur dioxide  (cytosol)
   Genes: NOBPDFOK_01634 or NOBPDFOK_02874

9. serine O-acetyltransferase, EC 2.3.1.30
   acetyl-CoA(4-) + L-serine ⇌ O-acetyl-L-serine + coenzyme A(4-)  (cytosol)
   Genes: NOBPDFOK_00804

10. 3',5'-bisphosphate nucleotidase, EC 3.1.3.7, 3.1.3.97
   H2O + adenosine 3',5'-bismonophosphate(4-) → adenosine 5'-monophosphate(2-) + phosphate  (cytosol)
   Genes: NOBPDFOK_04789

11. alanyl aminopeptidase (cys-gly), EC 3.4.11.1, 3.4.11.2, 3.4.11.23
   L-cysteinylglycine zwitterion + H2O → L-cysteine zwitterion + glycine  (cytosol)
   Genes: NOBPDFOK_03638 or NOBPDFOK_04747 or NOBPDFOK_01896 or NOBPDFOK_04316

12. D-cysteine desulfhydrase, EC 4.4.1.15
   D-cysteine zwitterion + H2O → hydrogen sulfide + ammonium + pyruvate  (cytosol)
   Genes: NOBPDFOK_02615

Genes: NOBPDFOK_01389, NOBPDFOK_00682, NOBPDFOK_01693, NOBPDFOK_01694, NOBPDFOK_00804, NOBPDFOK_01998, NOBPDFOK_02004, NOBPDFOK_04789, NOBPDFOK_01680, NOBPDFOK_01681, NOBPDFOK_01695, NOBPDFOK_01898, NOBPDFOK_03638, NOBPDFOK_04747, NOBPDFOK_01896, NOBPDFOK_04316, NOBPDFOK_01634, NOBPDFOK_02874, NOBPDFOK_02615, NOBPDFOK_03643

Subsystem: Cysteine Metabolism